Aminoacyl-tRNA biosynthesis in Yarrowia lipolytica
Subsystem of Genome-scale model of Yarrowia lipolytica W29 (yhong075-sketch/iyali26_gem), a genome-scale metabolic model of Yarrowia lipolytica. It holds 26 reactions and 25 genes.

1. alanyl-tRNA synthetase, EC 6.1.1.7
   L-alanine + ATP + tRNA(Ala) → AMP + diphosphate + Ala-tRNA(Ala)  (cytoplasm)
   Genes: YALI1_B05571g

2. arginyl-tRNA synthetase, EC 6.1.1.19
   ATP + L-arginine + tRNA(Arg) → AMP + diphosphate + Arg-tRNA(Arg)  (cytoplasm)
   Genes: YALI1_E21345g

3. arginyl-tRNA synthetase, EC 6.1.1.19
   ATP + L-arginine + tRNA(Arg), mitchondrial → AMP + diphosphate + Arg-tRNA(Arg)  (mitochondria)
   Genes: YALI1_E21345g

4. Asparaginyl-tRNA synthetase, EC 6.1.1.22
   ATP + L-asparagine + tRNA(Asn) → AMP + diphosphate + Asn-tRNA(Asn)  (cytoplasm)
   Genes: YALI1_E05907g

5. asparaginyl-tRNA synthetase, miotchondrial, EC 6.1.1.22
   ATP + L-asparagine + tRNA(Asn), mitchondrial → AMP + diphosphate + Asn-tRNA(Asn)  (mitochondria)
   Genes: YALI1_E05833g

6. Aspartyl-tRNA synthetase, EC 6.1.1.12
   ATP + L-aspartate + tRNA(Asp) → AMP + diphosphate + Asp-tRNA(Asp)  (cytoplasm)
   Genes: YALI1_D28087g

7. Aspartyl-tRNA synthetase, EC 6.1.1.12, 6.1.1.23
   ATP + L-aspartate + tRNA(Asp), mitchondrial → AMP + diphosphate + Asp-tRNA(Asp)  (mitochondria)
   Genes: YALI1_F33819g

8. cysteinyl-tRNA synthetase, EC 6.1.1.16
   ATP + L-cysteine + tRNA(Cys) → AMP + diphosphate + Cys-tRNA(Cys)  (cytoplasm)
   Genes: YALI1_D18577g

9. glutaminyl-tRNA synthetase, EC 6.1.1.18
   L-glutamine + ATP + tRNA(Gln) → AMP + diphosphate + Gln-tRNA(Gln)  (cytoplasm)
   Genes: YALI1_C04882g

10. glutamyl-tRNA synthetase, EC 6.1.1.17
   L-glutamate + ATP + tRNA(Glu) → AMP + diphosphate + Glu-tRNA(Glu)  (cytoplasm)
   Genes: YALI1_E33633g

11. glutamyl-tRNA synthetase, EC 6.1.1.17
   L-glutamate + ATP + tRNA(Glu), mitchondrial → AMP + diphosphate + Glu-tRNA(Glu)  (mitochondria)
   Genes: YALI1_E21230g

12. glycyl-tRNA synthetase, EC 6.1.1.14
   ATP + L-glycine + tRNA(Gly) → AMP + diphosphate + Gly-tRNA(Gly)  (cytoplasm)
   Genes: YALI1_E17574g

13. histidyl-tRNA synthetase, EC 6.1.1.21
   ATP + L-histidine + tRNA(His) → AMP + diphosphate + His-tRNA(His)  (cytoplasm)
   Genes: YALI1_E16068g

14. histidyl-tRNA synthetase, EC 6.1.1.21
   ATP + L-histidine + tRNA(His), mitchondrial → AMP + diphosphate + His-tRNA(His)  (mitochondria)
   Genes: YALI1_E16068g

15. lysyl-tRNA synthetase, EC 6.1.1.6
   ATP + L-lysine + tRNA(Lys) → AMP + diphosphate + Lys-tRNA(Lys)  (cytoplasm)
   Genes: YALI1_F21769g

16. lysyl-tRNA synthetase, EC 6.1.1.6
   ATP + L-lysine + tRNA(Lys), mitchondrial → AMP + diphosphate + Lys-tRNA(Lys)  (mitochondria)
   Genes: YALI1_D30570g

17. methionyl-tRNA synthetase, EC 6.1.1.10
   L-methionine + ATP + tRNA(Met) → AMP + diphosphate + Met-tRNA(Met)  (cytoplasm)
   Genes: YALI1_F37354g

18. methionyl-tRNA synthetase, EC 6.1.1.10
   ATP + L-methionine + tRNA(Met), mitchondrial → AMP + diphosphate + Met-tRNA(Met)  (mitochondria)
   Genes: YALI1_D04566g

19. phenylalanyl-tRNA synthetase, EC 6.1.1.20
   ATP + L-phenylalanine + tRNA(Phe) → AMP + diphosphate + Phe-tRNA(Phe)  (cytoplasm)
   Genes: COBRAProtein554 and YALI1_D20473g

20. phenylalanyl-tRNA synthetase, EC 6.1.1.20
   ATP + L-phenylalanine + tRNA(Phe), mitchondrial → AMP + diphosphate + Phe-tRNA(Phe)  (mitochondria)
   Genes: YALI1_C25782g

21. prolyl-tRNA synthetase, EC 6.1.1.15
   ATP + L-proline + tRNA(Pro) → H+_p+1 + AMP + diphosphate + Pro-tRNA(Pro)  (cytoplasm)
   Genes: YALI1_E05929g

22. seryl-tRNA synthetase, EC 6.1.1.11
   ATP + L-serine + tRNA(Ser) → AMP + diphosphate + Ser-tRNA(Ser)  (cytoplasm)
   Genes: YALI1_F03908g

23. threonyl-tRNA synthetase, EC 6.1.1.3
   ATP + L-threonine + tRNA(Thr) → AMP + diphosphate + Thr-tRNA(Thr)  (cytoplasm)
   Genes: YALI1_F14882g

24. threonyl-tRNA synthetase, EC 6.1.1.3
   ATP + L-threonine + tRNA(Thr), mitchondrial → AMP + diphosphate + Thr-tRNA(Thr)  (mitochondria)
   Genes: COBRAProtein641

25. tyrosyl-tRNA synthetase, EC 6.1.1.1
   ATP + L-tyrosine + tRNA(Tyr) → AMP + diphosphate + Tyr-tRNA(Tyr)  (cytoplasm)
   Genes: YALI1_C21487g

26. tyrosyl-tRNA synthetase, EC 6.1.1.1
   ATP + L-tyrosine + tRNA(Tyr), mitchondrial → AMP + diphosphate + Tyr-tRNA(Tyr)  (mitochondria)
   Genes: YALI1_E34408g